# Biosynthesis of unsaturated fatty acids - Yersinia enterocolitica WA
KEGG pathway yew01040
Organism: Yersinia enterocolitica WA (Prokaryotes > Bacteria > Enterobacteria > Yersinia)
The steps and any description are KEGG's general ones. This genome's genes are matched to them by orthology.
Class: Metabolism > Lipid metabolism

Reactions:
  Palmitoyl-CoA => Hexadecanoic acid. Palmitoyl-CoA + H2O <=> CoA + Hexadecanoic acid (R01274, EC 3.1.2.2, 3.1.2.20, 3.1.2.-). Catalysed by acyl-CoA thioesterase I: CH47_2431; acyl-CoA thioesterase II: tesB (CH47_2493); acyl-CoA thioesterase: CH47_1653.
